BT (cumbof/muODE): pyrimidine deoxyribonucleotides biosynthesis from CTP
Organism: an organism or community that the file does not name
20 reactions and 9 genes.

reaction | equation | compartment | EC | gene rule | PMID
rxn00062_c0: ATP phosphohydrolase (protein-secreting) | H2O + ATP → H+ + ADP + Phosphate | cytosol | 7.1.2.2 | CP092641_1_3435 or CP092641_1_4031 or CP092641_1_2827 or CP092641_1_3521 or CP092641_1_4023 | -
rxn00107_c0: ATP:2'-deoxy-5-hydroxymethylcytidine-5'-diphosphate phosphotransferase | ATP + 2'-Deoxy-5-hydroxymethylcytidine-5'-diphosphate ⇌ ADP + 2'-Deoxy-5-hydroxymethylcytidine-5'-triphosphate | cytosol | 2.7.4.6 | CP092641_1_1820 | -
rxn00117_c0: ATP:UDP phosphotransferase | ATP + UDP ⇌ ADP + UTP | cytosol | 2.7.4.6 | CP092641_1_1820 | -
rxn00237_c0: ATP:GDP phosphotransferase | ATP + GDP ⇌ ADP + GTP | cytosol | 2.7.4.6 | CP092641_1_1820 | -
rxn00238_c0: ATP:nucleoside-diphosphate phosphotransferase | ATP + NDP ⇌ ADP + NTP | cytosol | 2.7.4.6 | CP092641_1_1820 | -
rxn00409_c0: ATP:CDP phosphotransferase | ATP + CDP ⇌ ADP + CTP | cytosol | 2.7.4.6 | CP092641_1_1820 | -
rxn00515_c0: ATP:IDP phosphotransferase | ATP + IDP ⇌ ADP + ITP | cytosol | 2.7.4.6 | CP092641_1_1820 | -
rxn00839_c0: ATP:dADP phosphotransferase | ATP + dADP ⇌ ADP + dATP | cytosol | 2.7.4.6 | CP092641_1_1820 | -
rxn01221_c0: dCDP nucleotidohydrolase | H2O + dCDP → 2 H+ + Phosphate + dCMP | cytosol | 3.6.1.9, 3.6.1.12, 3.6.1.65 | CP092641_1_4414 | -
rxn01217_c0: dCMP aminohydrolase | H+ + H2O + dCMP → NH3 + dUMP | cytosol | 3.5.4.12 | CP092641_1_2165 | -
rxn01520_c0: 5,10-Methylenetetrahydrofolate:dUMP C-methyltransferase | 5-10-Methylenetetrahydrofolate + dUMP → Dihydrofolate + dTMP | cytosol | 2.1.1.45 | CP092641_1_4796 | -
rxn11007_c0: TMDSf | 5-10-Methylenetetrahydrofolate + dUMP + FMNH2 ⇌ H+ + FMN + Tetrahydrofolate + dTMP | cytosol | 2.1.1.45 | CP092641_1_4796 | -
rxn01509_c0: ATP:(d)GMP phosphotransferase | H+ + ATP + dGMP ⇌ ADP + dGDP | cytosol | 2.7.4.8 | - | -
rxn01353_c0: ATP:dGDP phosphotransferase | ATP + dGDP ⇌ ADP + dGTP | cytosol | 2.7.4.6 | CP092641_1_1820 | -
rxn01512_c0: ATP:dTDP phosphotransferase | ATP + dTDP ⇌ ADP + TTP | cytosol | 2.7.4.6 | CP092641_1_1820 | -
rxn01673_c0: ATP:dCDP phosphotransferase | ATP + dCDP ⇌ ADP + dCTP | cytosol | 2.7.4.6 | CP092641_1_1820 | -
rxn01678_c0: ATP:dUDP phosphotransferase | ATP + dUDP ⇌ ADP + dUTP | cytosol | 2.7.4.6 | CP092641_1_1820 | -
rxn02517_c0: ATP:dIDP phosphotransferase | ATP + dIDP ⇌ ADP + dITP | cytosol | 2.7.4.6 | CP092641_1_1820 | -
rxn06630_c0: ATP:deoxynucleoside-phosphate phosphotransferase | ATP + Deoxynucleoside phosphate ⇌ ADP + Deoxynucleoside diphosphate | cytosol | 2.7.4.25, 2.7.4.14, 2.7.4.13 | - | -
rxn10054_c0: dCMP deaminase (CMP) | H+ + H2O + CMP → NH3 + UMP | cytosol | 3.5.4.12 | CP092641_1_2165 | -

Genes: CP092641_1_3435, CP092641_1_4031, CP092641_1_2827, CP092641_1_3521, CP092641_1_4023, CP092641_1_1820, CP092641_1_2165, CP092641_1_4414, CP092641_1_4796